Nucleotide Salvage Pathway in an organism or community that the file does not name
Subsystem of SRR9275370.asm1 (Gibbons-Lab/2021_microbiome_course_data), a genome-scale metabolic model of an organism or community that the file does not name. It holds 82 reactions and 44 genes.
The model file names no subsystems; reactions are grouped by the subsystem or pathway that their identifiers have in BiGG, VMH, KEGG or MetaCyc, so a group may be only a fragment of its pathway.

- AMP + ATP ⇌ 2 ADP in the cytosol. Adenylate kinase (EC 2.7.4.3), encoded by k141_47_29.
- AMP + GTP ⇌ ADP + GDP in the cytosol. Adentylate kinase (GTP) (EC 2.7.4.10, 2.7.4.4), encoded by k141_47_29.
- ATP → CAMP + Diphosphate in the cytosol. Adenylate cyclase (EC 4.6.1.1), encoded by k141_8_13.
- CAMP + H2O → AMP + H+ in the cytosol. 3',5'-cyclic-nucleotide phosphodiesterase (EC 3.1.4.17, 3.1.4.53), no gene assigned.
- Adenosine + ATP → ADP + AMP + H+ in the cytosol. Adenosine kinase (EC 2.7.1.20, 2.7.1.74), encoded by k141_47_29.
- ADPribose + H2O → AMP + 2 H+ + Alpha-D-Ribose 5-phosphate in the cytosol. ADPribose diphosphatase (EC 3.6.1.13), encoded by k141_34_4 or k141_34_8.
- Adenine + 5-Phospho-alpha-D-ribose 1-diphosphate → AMP + Diphosphate in the cytosol. Adenine phosphoribosyltransferase (EC 2.4.2.7, 2.4.2.8), encoded by k141_31_29 or k141_51_8.
- 2 ATP + H+ → P1,P4-Bis(5'-adenosyl) tetraphosphate + Diphosphate in the cytosol. Ap4A synthetase (EC 2.7.7), encoded by k141_31_1.
- P1,P4-Bis(5'-adenosyl) tetraphosphate + H2O → 2 ADP + 2 H+ in the cytosol. Ap4A hydrolase (EC 3.6.1.41), no gene assigned.
- ATP + H2O + H+ → ITP + Ammonium in the cytosol. ATP amine hydrolysis (spontaneous) (EC 3.5.4.17, 3.5.4.18), spontaneous (no gene).
- AMP + ITP ⇌ ADP + IDP in the cytosol. Adentylate kinase (ITP), encoded by k141_47_29.
- H2O + ITP → H+ + IMP + Diphosphate in the cytosol. Nucleoside triphosphate pyrophosphorylase (itp) (EC 3.6.1.-, 3.6.1.8, 3.6.1.9), encoded by k141_19_24 or k141_23_3.
- Cytosine + H2O + H+ → Ammonium + Uracil in the cytosol. Cytosine deaminase (EC 3.5.4.1), encoded by k141_10_18 or k141_69_34.
- 5,6-dihydrouracil + NAD+ ⇌ H+ + NADH + Uracil in the cytosol. Dihydrouracil dehydrogenase (NAD) (EC 1.3.1.1), encoded by k141_30_4.
- Phosphate + Uridine ⇌ Alpha-D-Ribose 1-phosphate + Uracil in the cytosol. Pyrimidine-nucleoside phosphorylase (uracil) (EC 2.4.2.2, 2.4.2.3), no gene assigned.
- Phosphate + Xanthosine ⇌ Alpha-D-Ribose 1-phosphate + Xanthine in the cytosol. Purine-nucleoside phosphorylase (Xanthosine) (EC 2.4.2.-, 2.4.2.1), no gene assigned.
- 5-Phospho-alpha-D-ribose 1-diphosphate + Xanthine → Diphosphate + Xanthosine 5'-phosphate in the cytosol. Xanthine phosphoribosyltransferase (EC 2.4.2.22, 2.4.2.8), encoded by k141_31_29 or k141_56_12.
- 5-Phospho-alpha-D-ribose 1-diphosphate + Uracil → Diphosphate + UMP in the cytosol. Uracil phosphoribosyltransferase (EC 2.4.2.9), encoded by k141_9_11.
- ATP + UMP ⇌ ADP + UDP in the cytosol. UMP kinase (EC 2.7.4.14, 2.7.4.22, 2.7.4.4), encoded by k141_18_5 or k141_27_16 or (k141_18_5 and k141_27_16).
- ATP + CMP ⇌ ADP + CDP in the cytosol. Cytidylate kinase (CMP) (EC 2.7.4.14, 2.7.4.25), encoded by k141_18_5.
- ATP + CDP ⇌ ADP + CTP in the cytosol. Nucleoside-diphosphate kinase (ATP:CDP) (EC 2.7.4.6), encoded by k141_47_29.
- CTP + H2O → CDP + H+ + Phosphate in the cytosol. Nucleoside-triphosphatase (CTP) (EC 3.6.1.15, 3.6.1.5), encoded by k141_23_2.
- CDP + H+ + Phosphoenolpyruvate → CTP + Pyruvate in the cytosol. Pyruvate kinase(4) (EC 2.7.1.40), encoded by k141_34_9.
- CTP + H2O → CMP + H+ + Diphosphate in the cytosol. Nucleoside triphosphate pyrophosphorylase (ctp) (EC 3.6.1.65, 3.6.1.8, 3.6.1.9), encoded by k141_4_61 or k141_64_46.
- CTP + Reduced thioredoxin → DCTP + H2O + Oxidized thioredoxin in the cytosol. Ribonucleoside triphosphate reductase  CTP (EC 1.17.4.2), encoded by k141_20_3 or k141_70_46 or (k141_20_2 and k141_20_3).
- DCTP + H2O + H+ → DUTP + Ammonium in the cytosol. DCTP deaminase (EC 3.5.4.13), encoded by k141_12_2.
- DUTP + H2O → DUMP + H+ + Diphosphate in the cytosol. DUTP diphosphatase (EC 3.6.1.-, 3.6.1.23, 3.6.1.9), encoded by k141_19_24 or k141_23_3 or k141_68_14.
- DUMP + 5,10-Methylenetetrahydrofolate → 7,8-Dihydrofolate + DTMP in the cytosol. Thymidylate synthase (EC 2.1.1.45), encoded by k141_31_13.
- ATP + DTMP ⇌ ADP + DTDP in the cytosol. DTMP kinase (EC 2.7.4.12, 2.7.4.13, 2.7.4.9), encoded by k141_62_10.
- ATP + DTDP ⇌ ADP + DTTP in the cytosol. Nucleoside-diphosphate kinase (ATP:dTDP) (EC 2.7.4.6), encoded by k141_47_29.
- ATP + DUMP ⇌ ADP + DUDP in the cytosol. Uridylate kinase (dUMP) (EC 2.7.4.13, 2.7.4.4, 2.7.4.9), encoded by k141_18_5 or k141_27_16 or k141_62_10.
- ATP + DUDP ⇌ ADP + DUTP in the cytosol. Nucleoside-diphosphate kinase (ATP:dUDP) (EC 2.7.4.6), encoded by k141_47_29.
- ATP + DCDP ⇌ ADP + DCTP in the cytosol. Nucleoside-diphosphate kinase (ATP:dCDP) (EC 2.7.4.6), encoded by k141_47_29.
- DCTP + H2O → DCMP + H+ + Diphosphate in the cytosol. Nucleoside triphosphate pyrophosphorylase (dctp) (EC 3.6.1.12, 3.6.1.65, 3.6.1.9), encoded by k141_4_61 or k141_64_46.
- ATP + DCMP ⇌ ADP + DCDP in the cytosol. Cytidylate kinase (dCMP) (EC 2.7.4.13, 2.7.4.14, 2.7.4.25), encoded by k141_18_5.
- CTP + Flavodoxin (reduced) - obsolete → DCTP + Flavodoxin (oxidized) - obsolete + H2O in the cytosol. Ribonucleoside-triphosphate reductase (CTP) (flavodoxin), encoded by k141_20_3 or (k141_20_2 and k141_20_3).
- CDP + Reduced thioredoxin → DCDP + H2O + Oxidized thioredoxin in the cytosol. Ribonucleoside-diphosphate reductase (CDP) (EC 1.17.4.1), encoded by k141_12_15 or k141_70_46 or (k141_12_13 and k141_12_15) or (k141_12_13 and k141_12_15 and k141_12_16).
- CDP + Glutaredoxin (reduced) → DCDP + Glutaredoxin (oxidized) + H2O in the cytosol. Ribonucleoside-diphosphate reductase (CDP) (glutaredoxin), encoded by k141_12_13 and k141_12_15.
- ATP + DAMP ⇌ ADP + DADP in the cytosol. Deoxyadenylate kinase (EC 2.7.4.11, 2.7.4.13, 2.7.4.3), encoded by k141_47_29.
- ATP + DADP ⇌ ADP + DATP in the cytosol. Nucleoside-diphosphate kinase (ATP:dADP) (EC 2.7.4.6), encoded by k141_47_29.
- DATP + H2O + H+ → DITP(4-) + Ammonium in the cytosol. DATP amine hydrolysis (spontaneous), spontaneous (no gene).
- DITP(4-) + H2O → DIMP C10H12N4O7P + H+ + Diphosphate in the cytosol. Nucleoside triphosphate pyrophosphorylase (ditp) (EC 3.6.1.-, 3.6.1.66), encoded by k141_19_24 or k141_23_3.
- DIMP C10H12N4O7P + H2O → Deoxyinosine + Phosphate in the cytosol. 5'-nucleotidase (dIMP), no gene assigned.
- Deoxyinosine + Phosphate ⇌ 2-Deoxy-D-ribose 1-phosphate + Hypoxanthine in the cytosol. Purine-nucleoside phosphorylase (Deoxyinosine) (EC 2.4.2.1, 2.4.2.4), no gene assigned.
- Phosphate + Thymidine ⇌ 2-Deoxy-D-ribose 1-phosphate + Thymine in the cytosol. Thymidine phosphorylase (EC 2.4.2.2, 2.4.2.4), no gene assigned.
- Hypoxanthine + 5-Phospho-alpha-D-ribose 1-diphosphate → IMP + Diphosphate in the cytosol. Hypoxanthine phosphoribosyltransferase (Hypoxanthine) (EC 2.4.2.8), encoded by k141_31_29.
- 2 GTP → Cyclic diguanosine monophosphate + 2 Diphosphate in the cytosol. Diguanylate cyclase, encoded by k141_22_40 or k141_22_41 or k141_69_10 or k141_69_16.
- GTP + 2 H2O → GMP + 2 H+ + 2 Phosphate in the cytosol. GTP diphosphohydrolase (EC 3.6.1.5), encoded by k141_68_15.
- ATP + GMP ⇌ ADP + GDP in the cytosol. Guanylate kinase (GMP:ATP) (EC 2.7.4.8), encoded by k141_16_59.
- GTP + H2O + H+ → Ammonium + XTP in the cytosol. GTP amine hydrolysis (spontaneous), spontaneous (no gene).
- H2O + XTP → H+ + Diphosphate + Xanthosine 5'-phosphate in the cytosol. Nucleoside triphosphate pyrophosphorylase (xtp) (EC 3.6.1.-, 3.6.1.66), encoded by k141_19_24 or k141_23_3.
- Guanine + H2O + H+ → Ammonium + Xanthine in the cytosol. Guanine deaminase (EC 3.5.4.3), encoded by k141_10_18.
- Guanine + 5-Phospho-alpha-D-ribose 1-diphosphate → GMP + Diphosphate in the cytosol. Guanine phosphoribosyltransferase (EC 2.4.2.22, 2.4.2.7, 2.4.2.8), encoded by k141_31_29 or k141_51_8.
- H2O + Inosine → Hypoxanthine + D-Ribose in the cytosol. Inosine hydrolase (EC 3.2.2.1, 3.2.2.2, 3.2.2.8), encoded by k141_22_32 or k141_54_17.
- 5-Phosphoguanylyl(3->5)guanosine + H2O → 2 GMP + H+ in the cytosol. Linear diguanylate phosphodiesterase, no gene assigned.
- ATP + GDP ⇌ ADP + GTP in the cytosol. Nucleoside-diphosphate kinase (ATP:GDP) (EC 2.7.4.6), encoded by k141_47_29.
- ATP + UDP ⇌ ADP + UTP in the cytosol. Nucleoside-diphosphate kinase (ATP:UDP) (EC 2.7.4.6), encoded by k141_47_29.
- H2O + UTP → H+ + Diphosphate + UMP in the cytosol. Nucleoside triphosphate pyrophosphorylase (utp) (EC 3.6.1.8, 3.6.1.9), encoded by k141_19_24 or k141_23_3.
- Reduced thioredoxin + UTP → DUTP + H2O + Oxidized thioredoxin in the cytosol. Ribonucleoside triphosphate reductase  UTP (EC 1.17.4.2), encoded by k141_20_3 or k141_70_46 or (k141_20_2 and k141_20_3).
- Flavodoxin (reduced) - obsolete + UTP → DUTP + Flavodoxin (oxidized) - obsolete + H2O in the cytosol. Ribonucleoside-triphosphate reductase (UTP) (flavodoxin), encoded by k141_20_3 or (k141_20_2 and k141_20_3).
- ATP + H+ + Nicotinate D-ribonucleotide ⇌ Deamino-NAD+ + Diphosphate in the cytosol. Nicotinate-nucleotide adenylyltransferase (EC 2.7.7.1, 2.7.7.18), encoded by k141_34_49.
- GTP + H2O → GDP + H+ + Phosphate in the cytosol. Nucleoside-triphosphatase (GTP) (EC 3.6.1.15, 3.6.1.5, 3.6.5.1, 3.6.5.2, 3.6.5.3, 3.6.5.4, 3.6.5.5, 3.6.5.6), encoded by k141_0_23 or k141_11_13 or k141_47_43 or (k141_11_12 and k141_11_13).
- GTP + H2O → GMP + H+ + Diphosphate in the cytosol. Nucleoside triphosphate pyrophosphorylase (gtp) (EC 3.6.1.-, 3.6.1.8, 3.6.1.9), encoded by k141_12_15 or k141_19_24 or k141_23_3 or k141_64_46.
- GTP + H2O → Guanosine + Inorganic triphosphate in the cytosol. Nucleoside triphosphate tripolyhydrolase, encoded by k141_29_10.
- H+ + Phosphoenolpyruvate + UDP → Pyruvate + UTP in the cytosol. Pyruvate kinase(2) (EC 2.7.1.40), encoded by k141_34_9.
- GDP + H+ + Phosphoenolpyruvate → GTP + Pyruvate in the cytosol. Pyruvate kinase(3) (EC 2.7.1.40), encoded by k141_34_9.
- ADP + Reduced thioredoxin → DADP + H2O + Oxidized thioredoxin in the cytosol. Ribonucleoside-diphosphate reductase (ADP) (EC 1.17.4.1), encoded by k141_12_15 or k141_70_46 or (k141_12_13 and k141_12_15) or (k141_12_13 and k141_12_15 and k141_12_16).
- ADP + Glutaredoxin (reduced) → DADP + Glutaredoxin (oxidized) + H2O in the cytosol. Ribonucleoside-diphosphate reductase (ADP) (glutaredoxin), encoded by k141_12_13 and k141_12_15.
- GDP + Reduced thioredoxin → DGDP + H2O + Oxidized thioredoxin in the cytosol. Ribonucleoside-diphosphate reductase (GDP) (EC 1.17.4.1), encoded by k141_12_15 or k141_70_46 or (k141_12_13 and k141_12_15) or (k141_12_13 and k141_12_15 and k141_12_16).
- ATP + DGMP ⇌ ADP + DGDP in the cytosol. Deoxyguanylate kinase (dGMP:ATP) (EC 2.7.4.12, 2.7.4.13, 2.7.4.8), encoded by k141_16_59.
- ATP + DGDP ⇌ ADP + DGTP in the cytosol. Nucleoside-diphosphate kinase (ATP:dGDP) (EC 2.7.4.6), encoded by k141_47_29.
- DGTP + H2O → DGMP + H+ + Diphosphate in the cytosol. Nucleoside triphosphate pyrophosphorylase (dgtp) (EC 3.6.1.-, 3.6.1.19, 3.6.1.9), encoded by k141_19_24 or k141_23_3 or k141_64_46.
- DGTP + H2O → Deoxyguanosine + Inorganic triphosphate in the cytosol. Nucleoside triphosphate tripolyhydrolase (EC 3.1.5.1), encoded by k141_29_10.
- GDP + Glutaredoxin (reduced) → DGDP + Glutaredoxin (oxidized) + H2O in the cytosol. Ribonucleoside-diphosphate reductase (GDP) (glutaredoxin), encoded by k141_12_13 and k141_12_15.
- Reduced thioredoxin + UDP → DUDP + H2O + Oxidized thioredoxin in the cytosol. Ribonucleoside-diphosphate reductase (UDP) (EC 1.17.4.1), encoded by k141_12_15 or k141_70_46 or (k141_12_13 and k141_12_15) or (k141_12_13 and k141_12_15 and k141_12_16).
- Glutaredoxin (reduced) + UDP → DUDP + Glutaredoxin (oxidized) + H2O in the cytosol. Ribonucleoside-diphosphate reductase (UDP) (glutaredoxin), encoded by k141_12_13 and k141_12_15.
- ATP + Reduced thioredoxin → DATP + H2O + Oxidized thioredoxin in the cytosol. Ribonucleoside triphosphate reductase  ATP (EC 1.17.4.2), encoded by k141_20_3 or k141_70_46 or (k141_20_2 and k141_20_3).
- ATP + Flavodoxin (reduced) - obsolete → DATP + Flavodoxin (oxidized) - obsolete + H2O in the cytosol. Ribonucleoside-triphosphate reductase (ATP) (flavodoxin), encoded by k141_20_3 or (k141_20_2 and k141_20_3).
- GTP + Reduced thioredoxin → DGTP + H2O + Oxidized thioredoxin in the cytosol. Ribonucleoside triphosphate reductase  GTP (EC 1.17.4.2), encoded by k141_20_3 or k141_70_46 or (k141_20_2 and k141_20_3).
- Flavodoxin (reduced) - obsolete + GTP → DGTP + Flavodoxin (oxidized) - obsolete + H2O in the cytosol. Ribonucleoside-triphosphate reductase (GTP) (flavodoxin), encoded by k141_20_3 or (k141_20_2 and k141_20_3).
- ATP + Thymidine → ADP + DTMP + H+ in the cytosol. Thymidine kinase (ATP:thymidine) (EC 2.7.1.145, 2.7.1.21), encoded by k141_62_10.
- H2O + Xanthosine → D-Ribose + Xanthine in the cytosol. Xanthosine hydrolase (EC 3.2.2.1), encoded by k141_54_17.